One subsystem of KBase model GCF_000092785.1, a genome-scale metabolic model of Waddlia chondrophila WSU 86-1044: 3 reactions and 2 genes.
The model file names no subsystems; reactions are grouped by the subsystem or pathway that their identifiers have in BiGG, VMH, KEGG or MetaCyc, so a group may be only a fragment of its pathway.

- ATP + L-Tyrosine + L-Cysteine + 1-deoxy-D-xylulose5-phosphate => H2O + CO2 + PPi + AMP + L-Alanine + 2 H+ + 4-Methyl-5--2-phosphoethyl-thiazole + 4-Hydroxy-benzylalcohol in the cytosol. thiazole phosphate synthesis, encoded by WCW_RS01430 and WCW_RS04590.
- S-Adenosyl-L-methionine + 2-Demethylmenaquinone 8 => S-Adenosyl-homocysteine + H+ + Menaquinone 8 in the cytosol. S-adenosylmethione:2-demethylmenaquinone methyltransferase, no gene assigned.
- H2O + NAD + AIR => NADH + 2 Formate + 4 H+ + 4-Amino-5-phosphomethyl-2-methylpyrimidine in the cytosol. 4-amino-2-methyl-5-phosphomethylpyrimidine synthetase, no gene assigned.

Genes: WCW_RS01430, WCW_RS04590

Subsystem: Cofactor and Prosthetic Group Biosynthesis